hydrogen to fumarate electron transfer in an organism or community that the file does not name
Subsystem of B_thetaiotaomicron_VPI5482 (cumbof/muODE), a genome-scale metabolic model of an organism or community that the file does not name. It holds 7 reactions and 1 gene.

- Fumarate + Menaquinol 8 => Succinate + Menaquinone 8 in the cytosol. fumarate reductase (EC 1.3.5.1), encoded by NC_004663_1_3262.
- Succinate + Ubiquinone-8 => Fumarate + Ubiquinol-8 in the cytosol. fumarate reductase complex (i.e. FRD, involved in anaerobic respiration, repressed in aerobic respiration) (EC 1.3.5.1), encoded by NC_004663_1_3262.
- Fumarate + 2-Demethylmenaquinol 8 => Succinate + 2-Demethylmenaquinone 8 in the cytosol. fumarate reductase (EC 1.3.5.1), encoded by NC_004663_1_3262.
- Succinate + Ubiquinone-6 => Fumarate + Ubiquinol-6 in the cytosol. Succinic dehydrogenase (EC 1.3.5.1), encoded by NC_004663_1_3262.
- Fumarate + Menaquinol6 => Succinate + Menaquinone6 in the cytosol. fumarate reductase (EC 1.3.5.1), encoded by NC_004663_1_3262.
- Fumarate [cytosol] + mql7 [extracellular space] <=> Succinate [cytosol] + Menaquinone 7 [extracellular space]. succinate dehydrogenase (menaquinol 7:0 proton) (EC 1.3.5.1), encoded by NC_004663_1_3262.
- Fumarate [cytosol] + methymenaquinol 7 [extracellular space] => Succinate [cytosol] + methylmenaquinone 7 [extracellular space]. succinate dehydrogenase (methylmenaquinol 7: 0proton) (EC 1.3.5.1), encoded by NC_004663_1_3262.